574093.3 (emmamglass/PATHGENN): Folate biosynthesis
Organism: Streptococcus pneumoniae AP200
12 reactions and 8 genes.
The model file names no subsystems; reactions are grouped by the subsystem or pathway that their identifiers have in BiGG, VMH, KEGG or MetaCyc, so a group may be only a fragment of its pathway.
Gene identifiers with a prefix, such as fhw:RN87_10640, appear to be sequence matches in KEGG and can belong to other species.

1. Gtp 8,9-Hydrolase (rxn00302_c), EC 3.5.4.16
   H2O + GTP -> Formamidopyrimidine nucleoside triphosphate + H+  (cytosol)
   Genes: fhw:RN87_10640 or spw:SPCG_0304

2. Formamidopyrimidine Nucleoside Triphosphate Amidohydrolase (rxn03419_c), EC 3.5.4.16
   H2O + Formamidopyrimidine nucleoside triphosphate <-> 2,5-Diaminopyrimidine nucleoside triphosphate + Formate + H+  (cytosol)
   Genes: fhw:RN87_10640 or spw:SPCG_0304

3. 2,5-Diaminopyrimidine Nucleoside Triphosphate Mutase (rxn03421_c), EC 3.5.4.16
   2,5-Diaminopyrimidine nucleoside triphosphate <-> 2,5-Diamino-6-(5'-triphosphoryl-3',4'-trihydroxy-2'-oxopentyl)- amino-4-oxopyrimidine  (cytosol)
   Genes: fhw:RN87_10640 or spw:SPCG_0304

4. 2-Amino-4-Hydroxy-6-(Erythro-1,2,3-Trihydroxypropyl) Dihydropteridine Triphosphate Hydrolase (rxn03174_c), EC 3.5.4.16
   2,5-Diamino-6-(5'-triphosphoryl-3',4'-trihydroxy-2'-oxopentyl)- amino-4-oxopyrimidine -> 7,8-Dihydroneopterin 3'-triphosphate + H2O  (cytosol)
   Genes: fhw:RN87_10640 or spw:SPCG_0304

5. Dihydroneopterin triphosphate pyrophosphatase (rxn03173_c), EC 3.6.1.-, 3.6.1.67
   H2O + 7,8-Dihydroneopterin 3'-triphosphate -> Dihydroneopterin phosphate + PPi + H+  (cytosol)
   Genes: soi:I872_01805

6. Aminodeoxychorismate Synthase (rxn20499_c), EC 2.6.1.85
   L-Glutamine + Chorismate <-> ADC + L-Glutamate  (cytosol)
   Genes: snp:SPAP_0654

7. 7,8-dihydrofolate synthetase (rxn19488_c), EC 6.3.2.12, 6.3.2.17
   ATP + L-Glutamate + Dihydropteroate -> ADP + Phosphate + H+ + Dihydrofolate  (cytosol)
   Genes: snp:SPAP_0337 or snb:SP670_0272

8. Aminodeoxychorismate Lyase (rxn19071_c), EC 4.1.3.38
   ADC -> Pyruvate + H+ + ABEE  (cytosol)
   Genes: snp:SPAP_0654

9. (2-amino-4-hydroxy-7,8-dihydropteridin-6-yl)methyl-diphosphate:4-aminobenzoate 2-amino-4-hydroxydihydropteridine-6-methenyltransferase (rxn30380_c), EC 2.5.1.15
   ABEE + 2-Amino-4-hydroxy-6-hydroxymethyl-7-8-dihydropteridinediphosphate -> Dihydropteroate + PPi  (cytosol)
   Genes: snp:SPAP_0336

10. 2-Amino-4-hydroxy-6-hydroxymethyl-7,8-dihydropteridine:4- (rxn30369_c), EC 2.5.1.15
   6-hydroxymethyl dihydropterin + ABEE <-> H2O + Dihydropteroate  (cytosol)
   Genes: snp:SPAP_0336

11. Dihydroneopterin Aldolase (rxn30368_c), EC 4.1.2.25
   Dihydroneopterin <-> Glycolaldehyde + 6-hydroxymethyl dihydropterin  (cytosol)
   Genes: spx:SPG_0277

12. 2-amino-4-hydroxy-6-hydroxymethyldihydropteridine diphosphokinase (rxn30396_c), EC 2.7.6.3
   ATP + 6-hydroxymethyl dihydropterin <-> AMP + 2 H+ + 2-Amino-4-hydroxy-6-hydroxymethyl-7-8-dihydropteridinediphosphate  (cytosol)
   Genes: spx:SPG_0277